One subsystem of EMBL GEMs Lactobacillus rapi DSM 19907 JCM 15042, a genome-scale metabolic model of Lactobacillus rapi DSM 19907 JCM 15042: 76 reactions and 30 genes.
The model file names no subsystems; reactions are grouped by the subsystem or pathway that their identifiers have in BiGG, VMH, KEGG or MetaCyc, so a group may be only a fragment of its pathway.

reaction | equation | compartment | EC | gene rule | PMID
1,2 diacylglycerol transport via flipping (periplasm to cytoplasm, n-C16:1) | 1,2-Diacyl-sn-glycerol (dihexadec-9-enoyl, n-C16:1) [periplasm] → 1,2-Diacyl-sn-glycerol (dihexadec-9-enoyl, n-C16:1) [cytosol] | several | - | - | -
(R)-Propane-1,2-diol facilitated transport (periplasm) | (R)-Propane-1,2-diol [periplasm] ⇌ (R)-Propane-1,2-diol [cytosol] | several | - | - | -
1,3-propanediol transporter (facilitated diffusion, periplasm) | 1,3-Propanediol [periplasm] ⇌ 1,3-Propanediol [cytosol] | several | - | - | -
2-Acyl-sn-glycero-3-phosphatidate (n-C12:0) transporter via facilitated diffusion (periplasm) | 2-dodecanoyl-sn-glycerol 3-phosphate [periplasm] → 2-dodecanoyl-sn-glycerol 3-phosphate [cytosol] | several | - | - | -
2-Acyl-sn-glycero-3-phosphatidate (n-C14:0) transporter via facilitated diffusion (periplasm) | 2-tetradecanoyl-sn-glycerol 3-phosphate [periplasm] → 2-tetradecanoyl-sn-glycerol 3-phosphate [cytosol] | several | - | - | -
2-Acyl-sn-glycero-3-phosphatidate (n-C16:0) transporter via facilitated diffusion (periplasm) | 2-hexadecanoyl-sn-glycerol 3-phosphate [periplasm] → 2-hexadecanoyl-sn-glycerol 3-phosphate [cytosol] | several | - | - | -
2-Acyl-sn-glycero-3-phosphatidate (n-C18:0) transporter via facilitated diffusion (periplasm) | 2-octadecanoyl-sn-glycerol 3-phosphate [periplasm] → 2-octadecanoyl-sn-glycerol 3-phosphate [cytosol] | several | - | - | -
2-Acyl-sn-glycero-3-phosphoethanolamine (n-C12:0) transporter via facilitated diffusion (periplasm) | 2-Acyl-sn-glycero-3-phosphoethanolamine (n-C12:0) [periplasm] → 2-Acyl-sn-glycero-3-phosphoethanolamine (n-C12:0) [cytosol] | several | - | - | -
2-Acyl-sn-glycero-3-phosphoethanolamine (n-C14:0) transporter via facilitated diffusion (periplasm) | 2-Acyl-sn-glycero-3-phosphoethanolamine (n-C14:0) [periplasm] → 2-Acyl-sn-glycero-3-phosphoethanolamine (n-C14:0) [cytosol] | several | - | - | -
2-Acyl-sn-glycero-3-phosphoethanolamine (n-C14:1) transporter via facilitated diffusion (periplasm) | 2-Acyl-sn-glycero-3-phosphoethanolamine (n-C14:1) [periplasm] → 2-Acyl-sn-glycero-3-phosphoethanolamine (n-C14:1) [cytosol] | several | - | - | -
2-Acyl-sn-glycero-3-phosphoethanolamine (n-C16:0) transporter via facilitated diffusion (periplasm) | 2-Acyl-sn-glycero-3-phosphoethanolamine (n-C16:0) [periplasm] → 2-Acyl-sn-glycero-3-phosphoethanolamine (n-C16:0) [cytosol] | several | - | - | -
2-Acyl-sn-glycero-3-phosphoethanolamine (n-C16:1) transporter via facilitated diffusion (periplasm) | 2-Acyl-sn-glycero-3-phosphoethanolamine (n-C16:1) [periplasm] → 2-Acyl-sn-glycero-3-phosphoethanolamine (n-C16:1) [cytosol] | several | - | - | -
2-Acyl-sn-glycero-3-phosphoethanolamine (n-C18:0) transporter via facilitated diffusion (periplasm) | 2-Acyl-sn-glycero-3-phosphoethanolamine (n-C18:0) [periplasm] → 2-Acyl-sn-glycero-3-phosphoethanolamine (n-C18:0) [cytosol] | several | - | - | -
2-Acyl-sn-glycero-3-phosphoglycerol (n-C16:0) transporter via facilitated diffusion (periplasm) | 2-Acyl-sn-glycero-3-phosphoglycerol (n-C16:0) [periplasm] → 2-Acyl-sn-glycero-3-phosphoglycerol (n-C16:0) [cytosol] | several | - | - | -
2-Acyl-sn-glycero-3-phosphoglycerol (n-C16:1) transporter via facilitated diffusion (periplasm) | 2-Acyl-sn-glycero-3-phosphoglycerol (n-C16:1) [periplasm] → 2-Acyl-sn-glycero-3-phosphoglycerol (n-C16:1) [cytosol] | several | - | - | -
2-Acyl-sn-glycero-3-phosphoglycerol (n-C18:1) transporter via facilitated diffusion (periplasm) | 2-Acyl-sn-glycero-3-phosphoglycerol (n-C18:1) [periplasm] → 2-Acyl-sn-glycero-3-phosphoglycerol (n-C18:1) [cytosol] | several | - | - | -
4 hydroxyphenylacetate transport in via proton symport periplasm | H+ [periplasm] + 4-Hydroxyphenylacetate [periplasm] → H+ [cytosol] + 4-Hydroxyphenylacetate [cytosol] | several | - | WP_054748393.1 | -
L-alanine transport in via proton symport (periplasm) | L-Alanine [periplasm] + H+ [periplasm] → L-Alanine [cytosol] + H+ [cytosol] | several | - | WP_056982119.1 | -
Allantoin transport in via proton symport (periplasm) | Allantoin [periplasm] + H+ [periplasm] ⇌ Allantoin [cytosol] + H+ [cytosol] | several | - | WP_056982372.1 | -
L-arabinose transport via proton antiport (periplasm) | L-Arabinose [cytosol] + H+ [periplasm] → H+ [cytosol] + L-Arabinose [periplasm] | several | - | WP_056981762.1 or WP_056983285.1 | -
Arginine/agmatine antiport (periplasm) | Agmatine [cytosol] + L-Arginine [periplasm] ⇌ L-Arginine [cytosol] + Agmatine [periplasm] | several | - | WP_056982148.1 | -
L-aspartate transport in via proton symport (periplasm) | L-Aspartate [periplasm] + H+ [periplasm] → L-Aspartate [cytosol] + H+ [cytosol] | several | - | WP_056981662.1 | -
Beta-alanine transport in via proton symport (periplasm) | Beta-Alanine [periplasm] + H+ [periplasm] → Beta-Alanine [cytosol] + H+ [cytosol] | several | - | WP_056982119.1 | -
Benzyl alcohol transport in via proton symport (periplasm) | H+ [periplasm] + Benzyl alcohol [periplasm] → H+ [cytosol] + Benzyl alcohol [cytosol] | several | - | - | -
Calcium transport via ABC system (periplasm) | ATP [cytosol] + H2O [cytosol] + Calcium [periplasm] → ADP [cytosol] + Calcium [cytosol] + H+ [cytosol] + Phosphate [cytosol] | several | 3.6.3.8 | WP_056983415.1 | -
D-carnitine outward transport (H+ antiport) | D-Carnitine [periplasm] + H+ [periplasm] ⇌ D-Carnitine [cytosol] + H+ [cytosol] | several | - | WP_056983448.1 | -
L-carnitine outward transport (H+ antiport) | L-Carnitine [periplasm] + H+ [periplasm] ⇌ L-Carnitine [cytosol] + H+ [cytosol] | several | - | WP_056983448.1 | -
D-alanine transport in via proton symport (periplasm) | D-Alanine [periplasm] + H+ [periplasm] → D-Alanine [cytosol] + H+ [cytosol] | several | - | WP_056982119.1 | -
Deoxy D ribose transport via proton symport periplasm | H+ [periplasm] + Deoxyribose [periplasm] ⇌ H+ [cytosol] + Deoxyribose [cytosol] | several | - | WP_056981393.1 | -
D-serine transport in via proton symport (periplasm) | H+ [periplasm] + D-Serine [periplasm] → H+ [cytosol] + D-Serine [cytosol] | several | - | WP_056982119.1 | -
Iron(II) transport out via antiport (periplasm) | Fe2+ [cytosol] + H+ [periplasm] + Potassium [periplasm] → H+ [cytosol] + Potassium [cytosol] + Fe2+ [periplasm] | several | - | - | -
Enterochelin transport2 via ABC system periplasm | ATP [cytosol] + Enterochelin [cytosol] + H2O [cytosol] → ADP [cytosol] + H+ [cytosol] + Phosphate [cytosol] + Enterochelin [periplasm] | several | - | WP_056982057.1 | -
Fumarate transport via proton symport (3 H) (periplasm) | Fumarate [periplasm] + 3 H+ [periplasm] → Fumarate [cytosol] + 3 H+ [cytosol] | several | - | WP_056981323.1 | -
Succinate:fumarate antiporter (periplasm) | Succinate [cytosol] + Fumarate [periplasm] ⇌ Fumarate [cytosol] + Succinate [periplasm] | several | - | WP_056981323.1 | -
D-galactose transport in via proton symport (periplasm) | D-Galactose [periplasm] + H+ [periplasm] → D-Galactose [cytosol] + H+ [cytosol] | several | - | WP_054748313.1 or WP_056982056.1 | -
D-gluconate transport via proton symport, reversible (periplasm) | D-Gluconate [periplasm] + H+ [periplasm] ⇌ D-Gluconate [cytosol] + H+ [cytosol] | several | - | WP_056981421.1 | -
D-glucose transport in via proton symport (periplasm) | D-Glucose [periplasm] + H+ [periplasm] → D-Glucose [cytosol] + H+ [cytosol] | several | - | WP_054748313.1 or WP_056982056.1 | -
4-aminobutyrate/glutamate antiport (periplasm) | 4-Aminobutanoate [cytosol] + L-Glutamate [periplasm] ⇌ L-Glutamate [cytosol] + 4-Aminobutanoate [periplasm] | several | - | WP_054749000.1 | -
L-glutamate transport via proton symport, reversible (periplasm) | L-Glutamate [periplasm] + H+ [periplasm] ⇌ L-Glutamate [cytosol] + H+ [cytosol] | several | - | WP_056981662.1 | -
Glycine transport in via proton symport (periplasm) | Glycine [periplasm] + H+ [periplasm] → Glycine [cytosol] + H+ [cytosol] | several | - | WP_056982119.1 | -
Guanine transport in via proton symport (periplasm) | Guanine [periplasm] + H+ [periplasm] → Guanine [cytosol] + H+ [cytosol] | several | - | WP_056983323.1 | -
H2O transport via diffusion (periplasm) | H2O [periplasm] ⇌ H2O [cytosol] | several | - | none (spontaneous) | -
Hexanoate transport via proton symport, reversible (periplasm) | H+ [periplasm] + Hexanoate (n-C6:0) [periplasm] ⇌ H+ [cytosol] + Hexanoate (n-C6:0) [cytosol] | several | - | - | -
Hypoxanthine transport in via proton symport (periplasm) | H+ [periplasm] + Hypoxanthine [periplasm] → H+ [cytosol] + Hypoxanthine [cytosol] | several | - | WP_056983323.1 | -
Hypoxanthine transport (periplasm) | Hypoxanthine [periplasm] ⇌ Hypoxanthine [cytosol] | several | - | - | -
L-lysine transport in via proton symport (periplasm) | H+ [periplasm] + L-Lysine [periplasm] → H+ [cytosol] + L-Lysine [cytosol] | several | - | WP_054747222.1 | -
Phosphatidate transport via ABC system (n-C12:0, periplasm) | ATP [cytosol] + H2O [cytosol] + 1,2-didodecanoyl-sn-glycerol 3-phosphate [cytosol] → ADP [cytosol] + H+ [cytosol] + Phosphate [cytosol] + 1,2-didodecanoyl-sn-glycerol 3-phosphate [periplasm] | several | - | WP_056981764.1 or WP_056982314.1 | -
Phosphatidate transport via ABC system (n-C14:0, periplasm) | ATP [cytosol] + H2O [cytosol] + 1,2-ditetradecanoyl-sn-glycerol 3-phosphate [cytosol] → ADP [cytosol] + H+ [cytosol] + Phosphate [cytosol] + 1,2-ditetradecanoyl-sn-glycerol 3-phosphate [periplasm] | several | - | WP_056981764.1 or WP_056982314.1 | -
Phosphatidate transport via ABC system (n-C16:0, periplasm) | ATP [cytosol] + H2O [cytosol] + 1,2-dihexadecanoyl-sn-glycerol 3-phosphate [cytosol] → ADP [cytosol] + H+ [cytosol] + Phosphate [cytosol] + 1,2-dihexadecanoyl-sn-glycerol 3-phosphate [periplasm] | several | - | WP_056981764.1 or WP_056982314.1 | -
Phosphatidate transport via ABC system (n-C16:1, periplasm) | ATP [cytosol] + H2O [cytosol] + 1,2-dihexadec-9-enoyl-sn-glycerol 3-phosphate [cytosol] → ADP [cytosol] + H+ [cytosol] + Phosphate [cytosol] + 1,2-dihexadec-9-enoyl-sn-glycerol 3-phosphate [periplasm] | several | - | WP_056981764.1 or WP_056982314.1 | -
Phosphatidate transport via ABC system (n-C18:0, periplasm) | ATP [cytosol] + H2O [cytosol] + 1,2-dioctadecanoyl-sn-glycerol 3-phosphate [cytosol] → ADP [cytosol] + H+ [cytosol] + Phosphate [cytosol] + 1,2-dioctadecanoyl-sn-glycerol 3-phosphate [periplasm] | several | - | WP_056981764.1 or WP_056982314.1 | -
Phosphatidylethanolamine transport via ABC system (n-C12:0, periplasm) | ATP [cytosol] + H2O [cytosol] + Phosphatidylethanolamine (didodecanoyl, n-C12:0) [cytosol] → ADP [cytosol] + H+ [cytosol] + Phosphate [cytosol] + Phosphatidylethanolamine (didodecanoyl, n-C12:0) [periplasm] | several | - | WP_056981764.1 or WP_056982314.1 | -
Phosphatidylethanolamine transport via ABC system (n-C14:0, periplasm) | ATP [cytosol] + H2O [cytosol] + Phosphatidylethanolamine (ditetradecanoyl, n-C14:0) [cytosol] → ADP [cytosol] + H+ [cytosol] + Phosphate [cytosol] + Phosphatidylethanolamine (ditetradecanoyl, n-C14:0) [periplasm] | several | - | WP_056981764.1 or WP_056982314.1 | -
Phosphatidylethanolamine transport via ABC system (n-C14:1, periplasm) | ATP [cytosol] + H2O [cytosol] + Phosphatidylethanolamine (ditetradec-7-enoyl, n-C14:1) [cytosol] → ADP [cytosol] + H+ [cytosol] + Phosphate [cytosol] + Phosphatidylethanolamine (ditetradec-7-enoyl, n-C14:1) [periplasm] | several | - | WP_056981764.1 or WP_056982314.1 | -
Phosphatidylethanolamine transport via ABC system (n-C16:0, periplasm) | ATP [cytosol] + H2O [cytosol] + Phosphatidylethanolamine (dihexadecanoyl, n-C16:0) [cytosol] → ADP [cytosol] + H+ [cytosol] + Phosphate [cytosol] + Phosphatidylethanolamine (dihexadecanoyl, n-C16:0) [periplasm] | several | - | WP_056981764.1 or WP_056982314.1 | -
Phosphatidylethanolamine transport via ABC system (n-C16:1, periplasm) | ATP [cytosol] + H2O [cytosol] + Phosphatidylethanolamine (dihexadec-9enoyl, n-C16:1) [cytosol] → ADP [cytosol] + H+ [cytosol] + Phosphate [cytosol] + Phosphatidylethanolamine (dihexadec-9enoyl, n-C16:1) [periplasm] | several | - | WP_056981764.1 or WP_056982314.1 | -
Phosphatidylethanolamine transport via ABC system (n-C18:0, periplasm) | ATP [cytosol] + H2O [cytosol] + Phosphatidylethanolamine (dioctadecanoyl, n-C18:0) [cytosol] → ADP [cytosol] + H+ [cytosol] + Phosphate [cytosol] + Phosphatidylethanolamine (dioctadecanoyl, n-C18:0) [periplasm] | several | - | WP_056981764.1 or WP_056982314.1 | -
Phosphatidylglycerophosphate transport via ABC system (n-C16:0, periplasm) | ATP [cytosol] + H2O [cytosol] + Phosphatidylglycerophosphate (dihexadecanoyl, n-C16:0) [cytosol] → ADP [cytosol] + H+ [cytosol] + Phosphate [cytosol] + Phosphatidylglycerophosphate (dihexadecanoyl, n-C16:0) [periplasm] | several | - | WP_056981764.1 or WP_056982314.1 | -
Phosphatidylglycerophosphate transport via ABC system (n-C16:1, periplasm) | ATP [cytosol] + H2O [cytosol] + Phosphatidylglycerophosphate (dihexadec-9-enoyl, n-C16:1) [cytosol] → ADP [cytosol] + H+ [cytosol] + Phosphate [cytosol] + Phosphatidylglycerophosphate (dihexadec-9-enoyl, n-C16:1) [periplasm] | several | - | WP_056981764.1 or WP_056982314.1 | -
Phosphatidylglycerophosphate transport via ABC system (n-C18:1, periplasm) | ATP [cytosol] + H2O [cytosol] + Phosphatidylglycerophosphate (dioctadec-11-enoyl, n-C18:1) [cytosol] → ADP [cytosol] + H+ [cytosol] + Phosphate [cytosol] + Phosphatidylglycerophosphate (dioctadec-11-enoyl, n-C18:1) [periplasm] | several | - | WP_056981764.1 or WP_056982314.1 | -
L-proline reversible transport via proton symport (periplasm) | H+ [periplasm] + L-Proline [periplasm] ⇌ H+ [cytosol] + L-Proline [cytosol] | several | - | WP_056983448.1 | -
Putrescine transport via ABC system (periplasm) | ATP [cytosol] + H2O [cytosol] + Putrescine [periplasm] → ADP [cytosol] + H+ [cytosol] + Phosphate [cytosol] + Putrescine [cytosol] | several | 3.6.3.31 | WP_082622174.1 | -
Putrescine transport in via proton symport | H+ [periplasm] + Putrescine [periplasm] → H+ [cytosol] + Putrescine [cytosol] | several | - | WP_054748450.1 | -
Salmochelin S4 transport via ABC system periplasm | ATP [cytosol] + H2O [cytosol] + Salmochelin-S4 [cytosol] → ADP [cytosol] + H+ [cytosol] + Phosphate [cytosol] + Salmochelin-S4 [periplasm] | several | - | WP_056982057.1 | -
D-xylose transport in via proton symport (periplasm) | H+ [periplasm] + D-Xylose [periplasm] → H+ [cytosol] + D-Xylose [cytosol] | several | - | WP_056983388.1 | -
L-cysteine export via ABC system (cytoplasm to periplasm) | ATP [cytosol] + L-Cysteine [cytosol] + H2O [cytosol] → ADP [cytosol] + H+ [cytosol] + Phosphate [cytosol] + L-Cysteine [periplasm] | several | 3.6.3.21 | WP_056981595.1 and WP_056981596.1 | -
L-cysteine uptake via ABC system (periplasm) | ATP [cytosol] + H2O [cytosol] + L-Cysteine [periplasm] → ADP [cytosol] + L-Cysteine [cytosol] + H+ [cytosol] + Phosphate [cytosol] | several | 3.6.3.21 | - | -
L-cysteine export via facilitated transport | L-Cysteine [cytosol] → L-Cysteine [periplasm] | several | - | WP_056981954.1 or WP_056982054.1 | -
D-arabinose transport via ABC system (periplasm) | ATP [cytosol] + H2O [cytosol] + D Arabinose [periplasm] → ADP [cytosol] + H+ [cytosol] + Phosphate [cytosol] + D Arabinose [cytosol] | several | - | - | -
D-arabinose transport via proton antiport (periplasm) | H+ [periplasm] + D Arabinose [cytosol] → H+ [cytosol] + D Arabinose [periplasm] | several | - | WP_054748228.1 or WP_056981762.1 | -
Glutathione export via ABC system (cytoplasm to periplasm) | ATP [cytosol] + Reduced glutathione [cytosol] + H2O [cytosol] → ADP [cytosol] + H+ [cytosol] + Phosphate [cytosol] + Reduced glutathione [periplasm] | several | - | WP_056981595.1 and WP_056981596.1 | -
Reduced glutathione via ABC system (periplasm) | ATP [cytosol] + H2O [cytosol] + Reduced glutathione [periplasm] → ADP [cytosol] + Reduced glutathione [cytosol] + H+ [cytosol] + Phosphate [cytosol] | several | - | - | -
Lactose transport via proton aniport (periplasm) | Lactose [cytosol] + H+ [periplasm] → H+ [cytosol] + Lactose [periplasm] | several | - | WP_056981762.1 or WP_056983285.1 | -
Lactose transport via proton symport (periplasm) | H+ [periplasm] + Lactose [periplasm] ⇌ H+ [cytosol] + Lactose [cytosol] | several | - | WP_056982284.1 | -
Melibiose transport in via symport (periplasm) | H+ [periplasm] + Melibiose [periplasm] → H+ [cytosol] + Melibiose [cytosol] | several | - | WP_054748670.1 | -
Melibiose transport in via antiport (periplasm) | Melibiose [cytosol] + H+ [periplasm] → H+ [cytosol] + Melibiose [periplasm] | several | - | WP_056981762.1 or WP_056983285.1 | -

Subsystem: Transport, Inner Membrane